One subsystem of Lactobacillus reuteri strain 1366 (Tjmoutinho/Lactobacillus), a genome-scale metabolic model of Limosilactobacillus reuteri: 7 reactions and 8 genes.
The model file names no subsystems; reactions are grouped by the subsystem or pathway that their identifiers have in BiGG, VMH, KEGG or MetaCyc, so a group may be only a fragment of its pathway.

- Glucose-1-phosphate + TTP ⇌ PPi + dTDPglucose in the cytosol. dTTP:alpha-D-glucose-1-phosphate thymidylyltransferase (EC 2.7.7.24), encoded by 1598_._291_._peg_._989.
- dTDPglucose → H2O + dTDP-4-oxo-6-deoxy-D-glucose in the cytosol. dTDPglucose 4,6-hydro-lyase (EC 4.2.1.46), encoded by 1598_._291_._peg_._991.
- dTDP-4-oxo-6-deoxy-D-glucose ⇌ dTDP-4-oxo-L-rhamnose in the cytosol. dTDP-4-dehydro-6-deoxy-D-glucose 3,5-epimerase (EC 5.1.3.13), encoded by 1598_._291_._peg_._990.
- NADP + dTDP-rhamnose ⇌ NADPH + H+ + dTDP-4-oxo-L-rhamnose in the cytosol. dTDP-6-deoxy-L-mannose:NADP+ 4-oxidoreductase (EC 1.1.1.133), encoded by 1598_._291_._peg_._992 or 1598_._291_._peg_._992.
- H2O + Inositol 3-phosphate → Phosphate + L-Inositol in the cytosol. 1D-myo-Inositol 3-phosphate phosphohydrolase (EC 3.1.3.25), encoded by 1598_._291_._peg_._308.
- ATP + Streptomycin ⇌ ADP + Streptomycin 6-phosphate in the cytosol. ATP:streptomycin 6-phosphotransferase (EC 2.7.1.72), encoded by 1598_._291_._peg_._1043 or 1598_._291_._peg_._96.
- ATP + D-Glucose ⇌ ADP + H+ + D-glucose-6-phosphate in the cytosol. ATP:D-glucose 6-phosphotransferase (EC 2.7.1.1, 2.7.1.2), encoded by 1598_._291_._peg_._535.

Genes: 1598_._291_._peg_._990, 1598_._291_._peg_._991, 1598_._291_._peg_._989, 1598_._291_._peg_._308, 1598_._291_._peg_._1043, 1598_._291_._peg_._96, 1598_._291_._peg_._535, 1598_._291_._peg_._992

Subsystem: Streptomycin biosynthesis